Cardiolipin synthase (gene CRLS1, UniProt Q9UJA2, HMDBP03379, locus 20p13-p12.3); also called CLS, Protein GCD10 homolog (part 43 of 79)

Organism: Homo sapiens

Pathways:
Cardiolipin Biosynthesis CL(i-12:0/i-14:0/a-25:0/i-14:0) (SMP51807); Cardiolipin Biosynthesis CL(i-12:0/i-14:0/a-25:0/i-15:0) (SMP51808); Cardiolipin Biosynthesis CL(i-12:0/i-14:0/a-25:0/i-16:0) (SMP51809); Cardiolipin Biosynthesis CL(i-12:0/i-14:0/a-25:0/i-17:0) (SMP51810); Cardiolipin Biosynthesis CL(i-12:0/i-14:0/a-25:0/i-18:0) (SMP51811); Cardiolipin Biosynthesis CL(i-12:0/i-14:0/a-25:0/i-19:0) (SMP51812); Cardiolipin Biosynthesis CL(i-12:0/i-14:0/a-25:0/i-20:0) (SMP51813); Cardiolipin Biosynthesis CL(i-12:0/i-14:0/a-25:0/i-21:0) (SMP51814); Cardiolipin Biosynthesis CL(i-12:0/i-14:0/a-25:0/i-22:0) (SMP51815); Cardiolipin Biosynthesis CL(i-12:0/i-14:0/a-25:0/i-24:0) (SMP51816); Cardiolipin Biosynthesis CL(i-12:0/i-14:0/i-12:0/18:2(9Z,11Z)) (SMP51817); Cardiolipin Biosynthesis CL(i-12:0/i-14:0/i-12:0/a-13:0) (SMP51818); Cardiolipin Biosynthesis CL(i-12:0/i-14:0/i-12:0/a-15:0) (SMP51819); Cardiolipin Biosynthesis CL(i-12:0/i-14:0/i-12:0/a-17:0) (SMP51820); Cardiolipin Biosynthesis CL(i-12:0/i-14:0/i-12:0/a-21:0) (SMP51821); Cardiolipin Biosynthesis CL(i-12:0/i-14:0/i-12:0/a-25:0) (SMP51822); Cardiolipin Biosynthesis CL(i-12:0/i-14:0/i-12:0/i-12:0) (SMP51823); Cardiolipin Biosynthesis CL(i-12:0/i-14:0/i-12:0/i-13:0) (SMP51824); Cardiolipin Biosynthesis CL(i-12:0/i-14:0/i-12:0/i-14:0) (SMP51825); Cardiolipin Biosynthesis CL(i-12:0/i-14:0/i-12:0/i-15:0) (SMP51826); Cardiolipin Biosynthesis CL(i-12:0/i-14:0/i-12:0/i-16:0) (SMP51827); Cardiolipin Biosynthesis CL(i-12:0/i-14:0/i-12:0/i-17:0) (SMP51828); Cardiolipin Biosynthesis CL(i-12:0/i-14:0/i-12:0/i-18:0) (SMP51829); Cardiolipin Biosynthesis CL(i-12:0/i-14:0/i-12:0/i-19:0) (SMP51830); Cardiolipin Biosynthesis CL(i-12:0/i-14:0/i-12:0/i-20:0) (SMP51831); Cardiolipin Biosynthesis CL(i-12:0/i-14:0/i-12:0/i-21:0) (SMP51832); Cardiolipin Biosynthesis CL(i-12:0/i-14:0/i-12:0/i-22:0) (SMP51833); Cardiolipin Biosynthesis CL(i-12:0/i-14:0/i-12:0/i-24:0) (SMP51834); Cardiolipin Biosynthesis CL(i-12:0/i-14:0/i-13:0/18:2(9Z,11Z)) (SMP51835); Cardiolipin Biosynthesis CL(i-12:0/i-14:0/i-13:0/a-13:0) (SMP51836); Cardiolipin Biosynthesis CL(i-12:0/i-14:0/i-13:0/a-15:0) (SMP51837); Cardiolipin Biosynthesis CL(i-12:0/i-14:0/i-13:0/a-17:0) (SMP51838); Cardiolipin Biosynthesis CL(i-12:0/i-14:0/i-13:0/a-21:0) (SMP51839); Cardiolipin Biosynthesis CL(i-12:0/i-14:0/i-13:0/a-25:0) (SMP51840); Cardiolipin Biosynthesis CL(i-12:0/i-14:0/i-13:0/i-12:0) (SMP51841); Cardiolipin Biosynthesis CL(i-12:0/i-14:0/i-13:0/i-13:0) (SMP51842); Cardiolipin Biosynthesis CL(i-12:0/i-14:0/i-13:0/i-14:0) (SMP51843); Cardiolipin Biosynthesis CL(i-12:0/i-14:0/i-13:0/i-15:0) (SMP51844); Cardiolipin Biosynthesis CL(i-12:0/i-14:0/i-13:0/i-16:0) (SMP51845); Cardiolipin Biosynthesis CL(i-12:0/i-14:0/i-13:0/i-17:0) (SMP51846); Cardiolipin Biosynthesis CL(i-12:0/i-14:0/i-13:0/i-18:0) (SMP51847); Cardiolipin Biosynthesis CL(i-12:0/i-14:0/i-13:0/i-19:0) (SMP51848); Cardiolipin Biosynthesis CL(i-12:0/i-14:0/i-13:0/i-20:0) (SMP51849); Cardiolipin Biosynthesis CL(i-12:0/i-14:0/i-13:0/i-21:0) (SMP51850); Cardiolipin Biosynthesis CL(i-12:0/i-14:0/i-13:0/i-22:0) (SMP51851); Cardiolipin Biosynthesis CL(i-12:0/i-14:0/i-13:0/i-24:0) (SMP51852); Cardiolipin Biosynthesis CL(i-12:0/i-14:0/i-14:0/18:2(9Z,11Z)) (SMP51853); Cardiolipin Biosynthesis CL(i-12:0/i-14:0/i-14:0/a-13:0) (SMP51854); Cardiolipin Biosynthesis CL(i-12:0/i-14:0/i-14:0/a-15:0) (SMP51855); Cardiolipin Biosynthesis CL(i-12:0/i-14:0/i-14:0/a-17:0) (SMP51856); Cardiolipin Biosynthesis CL(i-12:0/i-14:0/i-14:0/a-21:0) (SMP51857); Cardiolipin Biosynthesis CL(i-12:0/i-14:0/i-14:0/a-25:0) (SMP51858); Cardiolipin Biosynthesis CL(i-12:0/i-14:0/i-14:0/i-12:0) (SMP51859); Cardiolipin Biosynthesis CL(i-12:0/i-14:0/i-14:0/i-13:0) (SMP51860); Cardiolipin Biosynthesis CL(i-12:0/i-14:0/i-14:0/i-14:0) (SMP51861); Cardiolipin Biosynthesis CL(i-12:0/i-14:0/i-14:0/i-15:0) (SMP51862); Cardiolipin Biosynthesis CL(i-12:0/i-14:0/i-14:0/i-16:0) (SMP51863); Cardiolipin Biosynthesis CL(i-12:0/i-14:0/i-14:0/i-17:0) (SMP51864); Cardiolipin Biosynthesis CL(i-12:0/i-14:0/i-14:0/i-18:0) (SMP51865); Cardiolipin Biosynthesis CL(i-12:0/i-14:0/i-14:0/i-19:0) (SMP51866); Cardiolipin Biosynthesis CL(i-12:0/i-14:0/i-14:0/i-20:0) (SMP51867); Cardiolipin Biosynthesis CL(i-12:0/i-14:0/i-14:0/i-21:0) (SMP51868); Cardiolipin Biosynthesis CL(i-12:0/i-14:0/i-14:0/i-22:0) (SMP51869); Cardiolipin Biosynthesis CL(i-12:0/i-14:0/i-14:0/i-24:0) (SMP51870); Cardiolipin Biosynthesis CL(i-12:0/i-14:0/i-15:0/18:2(9Z,11Z)) (SMP51871); Cardiolipin Biosynthesis CL(i-12:0/i-14:0/i-15:0/a-13:0) (SMP51872); Cardiolipin Biosynthesis CL(i-12:0/i-14:0/i-15:0/a-15:0) (SMP51873); Cardiolipin Biosynthesis CL(i-12:0/i-14:0/i-15:0/a-17:0) (SMP51874); Cardiolipin Biosynthesis CL(i-12:0/i-14:0/i-15:0/a-21:0) (SMP51875); Cardiolipin Biosynthesis CL(i-12:0/i-14:0/i-15:0/a-25:0) (SMP51876); Cardiolipin Biosynthesis CL(i-12:0/i-14:0/i-15:0/i-12:0) (SMP51877); Cardiolipin Biosynthesis CL(i-12:0/i-14:0/i-15:0/i-13:0) (SMP51878); Cardiolipin Biosynthesis CL(i-12:0/i-14:0/i-15:0/i-14:0) (SMP51879); Cardiolipin Biosynthesis CL(i-12:0/i-14:0/i-15:0/i-15:0) (SMP51880); Cardiolipin Biosynthesis CL(i-12:0/i-14:0/i-15:0/i-16:0) (SMP51881); Cardiolipin Biosynthesis CL(i-12:0/i-14:0/i-15:0/i-17:0) (SMP51882); Cardiolipin Biosynthesis CL(i-12:0/i-14:0/i-15:0/i-18:0) (SMP51883); Cardiolipin Biosynthesis CL(i-12:0/i-14:0/i-15:0/i-19:0) (SMP51884); Cardiolipin Biosynthesis CL(i-12:0/i-14:0/i-15:0/i-20:0) (SMP51885); Cardiolipin Biosynthesis CL(i-12:0/i-14:0/i-15:0/i-21:0) (SMP51886); Cardiolipin Biosynthesis CL(i-12:0/i-14:0/i-15:0/i-22:0) (SMP51887); Cardiolipin Biosynthesis CL(i-12:0/i-14:0/i-15:0/i-24:0) (SMP51888); Cardiolipin Biosynthesis CL(i-12:0/i-14:0/i-16:0/18:2(9Z,11Z)) (SMP51889); Cardiolipin Biosynthesis CL(i-12:0/i-14:0/i-16:0/a-13:0) (SMP51890); Cardiolipin Biosynthesis CL(i-12:0/i-14:0/i-16:0/a-15:0) (SMP51891); Cardiolipin Biosynthesis CL(i-12:0/i-14:0/i-16:0/a-17:0) (SMP51892); Cardiolipin Biosynthesis CL(i-12:0/i-14:0/i-16:0/a-21:0) (SMP51893); Cardiolipin Biosynthesis CL(i-12:0/i-14:0/i-16:0/a-25:0) (SMP51894); Cardiolipin Biosynthesis CL(i-12:0/i-14:0/i-16:0/i-12:0) (SMP51895); Cardiolipin Biosynthesis CL(i-12:0/i-14:0/i-16:0/i-13:0) (SMP51896); Cardiolipin Biosynthesis CL(i-12:0/i-14:0/i-16:0/i-14:0) (SMP51897); Cardiolipin Biosynthesis CL(i-12:0/i-14:0/i-16:0/i-15:0) (SMP51898); Cardiolipin Biosynthesis CL(i-12:0/i-14:0/i-16:0/i-16:0) (SMP51899); Cardiolipin Biosynthesis CL(i-12:0/i-14:0/i-16:0/i-17:0) (SMP51900); Cardiolipin Biosynthesis CL(i-12:0/i-14:0/i-16:0/i-18:0) (SMP51901); Cardiolipin Biosynthesis CL(i-12:0/i-14:0/i-16:0/i-19:0) (SMP51902); Cardiolipin Biosynthesis CL(i-12:0/i-14:0/i-16:0/i-20:0) (SMP51903); Cardiolipin Biosynthesis CL(i-12:0/i-14:0/i-16:0/i-21:0) (SMP51904); Cardiolipin Biosynthesis CL(i-12:0/i-14:0/i-16:0/i-22:0) (SMP51905); Cardiolipin Biosynthesis CL(i-12:0/i-14:0/i-16:0/i-24:0) (SMP51906); Cardiolipin Biosynthesis CL(i-12:0/i-14:0/i-17:0/18:2(9Z,11Z)) (SMP51907); Cardiolipin Biosynthesis CL(i-12:0/i-14:0/i-17:0/a-13:0) (SMP51908); Cardiolipin Biosynthesis CL(i-12:0/i-14:0/i-17:0/a-15:0) (SMP51909); Cardiolipin Biosynthesis CL(i-12:0/i-14:0/i-17:0/a-17:0) (SMP51910); Cardiolipin Biosynthesis CL(i-12:0/i-14:0/i-17:0/a-21:0) (SMP51911); Cardiolipin Biosynthesis CL(i-12:0/i-14:0/i-17:0/a-25:0) (SMP51912); Cardiolipin Biosynthesis CL(i-12:0/i-14:0/i-17:0/i-12:0) (SMP51913); Cardiolipin Biosynthesis CL(i-12:0/i-14:0/i-17:0/i-13:0) (SMP51914); Cardiolipin Biosynthesis CL(i-12:0/i-14:0/i-17:0/i-14:0) (SMP51915); Cardiolipin Biosynthesis CL(i-12:0/i-14:0/i-17:0/i-15:0) (SMP51916); Cardiolipin Biosynthesis CL(i-12:0/i-14:0/i-17:0/i-16:0) (SMP51917); Cardiolipin Biosynthesis CL(i-12:0/i-14:0/i-17:0/i-17:0) (SMP51918); Cardiolipin Biosynthesis CL(i-12:0/i-14:0/i-17:0/i-18:0) (SMP51919); Cardiolipin Biosynthesis CL(i-12:0/i-14:0/i-17:0/i-19:0) (SMP51920); Cardiolipin Biosynthesis CL(i-12:0/i-14:0/i-17:0/i-20:0) (SMP51921); Cardiolipin Biosynthesis CL(i-12:0/i-14:0/i-17:0/i-21:0) (SMP51922); Cardiolipin Biosynthesis CL(i-12:0/i-14:0/i-17:0/i-22:0) (SMP51923); Cardiolipin Biosynthesis CL(i-12:0/i-14:0/i-17:0/i-24:0) (SMP51924); Cardiolipin Biosynthesis CL(i-12:0/i-14:0/i-18:0/18:2(9Z,11Z)) (SMP51925); Cardiolipin Biosynthesis CL(i-12:0/i-14:0/i-18:0/a-13:0) (SMP51926); Cardiolipin Biosynthesis CL(i-12:0/i-14:0/i-18:0/a-15:0) (SMP51927); Cardiolipin Biosynthesis CL(i-12:0/i-14:0/i-18:0/a-17:0) (SMP51928); Cardiolipin Biosynthesis CL(i-12:0/i-14:0/i-18:0/a-21:0) (SMP51929); Cardiolipin Biosynthesis CL(i-12:0/i-14:0/i-18:0/a-25:0) (SMP51930); Cardiolipin Biosynthesis CL(i-12:0/i-14:0/i-18:0/i-12:0) (SMP51931); Cardiolipin Biosynthesis CL(i-12:0/i-14:0/i-18:0/i-13:0) (SMP51932); Cardiolipin Biosynthesis CL(i-12:0/i-14:0/i-18:0/i-14:0) (SMP51933); Cardiolipin Biosynthesis CL(i-12:0/i-14:0/i-18:0/i-15:0) (SMP51934); Cardiolipin Biosynthesis CL(i-12:0/i-14:0/i-18:0/i-16:0) (SMP51935); Cardiolipin Biosynthesis CL(i-12:0/i-14:0/i-18:0/i-17:0) (SMP51936); Cardiolipin Biosynthesis CL(i-12:0/i-14:0/i-18:0/i-18:0) (SMP51937); Cardiolipin Biosynthesis CL(i-12:0/i-14:0/i-18:0/i-19:0) (SMP51938); Cardiolipin Biosynthesis CL(i-12:0/i-14:0/i-18:0/i-20:0) (SMP51939); Cardiolipin Biosynthesis CL(i-12:0/i-14:0/i-18:0/i-21:0) (SMP51940); Cardiolipin Biosynthesis CL(i-12:0/i-14:0/i-18:0/i-22:0) (SMP51941); Cardiolipin Biosynthesis CL(i-12:0/i-14:0/i-18:0/i-24:0) (SMP51942); Cardiolipin Biosynthesis CL(i-12:0/i-14:0/i-19:0/18:2(9Z,11Z)) (SMP51943); Cardiolipin Biosynthesis CL(i-12:0/i-14:0/i-19:0/a-13:0) (SMP51944); Cardiolipin Biosynthesis CL(i-12:0/i-14:0/i-19:0/a-15:0) (SMP51945); Cardiolipin Biosynthesis CL(i-12:0/i-14:0/i-19:0/a-17:0) (SMP51946); Cardiolipin Biosynthesis CL(i-12:0/i-14:0/i-19:0/a-21:0) (SMP51947); Cardiolipin Biosynthesis CL(i-12:0/i-14:0/i-19:0/a-25:0) (SMP51948); Cardiolipin Biosynthesis CL(i-12:0/i-14:0/i-19:0/i-12:0) (SMP51949); Cardiolipin Biosynthesis CL(i-12:0/i-14:0/i-19:0/i-13:0) (SMP51950); Cardiolipin Biosynthesis CL(i-12:0/i-14:0/i-19:0/i-14:0) (SMP51951); Cardiolipin Biosynthesis CL(i-12:0/i-14:0/i-19:0/i-15:0) (SMP51952); Cardiolipin Biosynthesis CL(i-12:0/i-14:0/i-19:0/i-16:0) (SMP51953); Cardiolipin Biosynthesis CL(i-12:0/i-14:0/i-19:0/i-17:0) (SMP51954); Cardiolipin Biosynthesis CL(i-12:0/i-14:0/i-19:0/i-18:0) (SMP51955); Cardiolipin Biosynthesis CL(i-12:0/i-14:0/i-19:0/i-19:0) (SMP51956); Cardiolipin Biosynthesis CL(i-12:0/i-14:0/i-19:0/i-20:0) (SMP51957); Cardiolipin Biosynthesis CL(i-12:0/i-14:0/i-19:0/i-21:0) (SMP51958); Cardiolipin Biosynthesis CL(i-12:0/i-14:0/i-19:0/i-22:0) (SMP51959); Cardiolipin Biosynthesis CL(i-12:0/i-14:0/i-19:0/i-24:0) (SMP51960); Cardiolipin Biosynthesis CL(i-12:0/i-14:0/i-20:0/18:2(9Z,11Z)) (SMP51961); Cardiolipin Biosynthesis CL(i-12:0/i-14:0/i-20:0/a-13:0) (SMP51962); Cardiolipin Biosynthesis CL(i-12:0/i-14:0/i-20:0/a-15:0) (SMP51963); Cardiolipin Biosynthesis CL(i-12:0/i-14:0/i-20:0/a-17:0) (SMP51964); Cardiolipin Biosynthesis CL(i-12:0/i-14:0/i-20:0/a-21:0) (SMP51965); Cardiolipin Biosynthesis CL(i-12:0/i-14:0/i-20:0/a-25:0) (SMP51966); Cardiolipin Biosynthesis CL(i-12:0/i-14:0/i-20:0/i-12:0) (SMP51967); Cardiolipin Biosynthesis CL(i-12:0/i-14:0/i-20:0/i-13:0) (SMP51968); Cardiolipin Biosynthesis CL(i-12:0/i-14:0/i-20:0/i-14:0) (SMP51969); Cardiolipin Biosynthesis CL(i-12:0/i-14:0/i-20:0/i-15:0) (SMP51970); Cardiolipin Biosynthesis CL(i-12:0/i-14:0/i-20:0/i-16:0) (SMP51971); Cardiolipin Biosynthesis CL(i-12:0/i-14:0/i-20:0/i-17:0) (SMP51972); Cardiolipin Biosynthesis CL(i-12:0/i-14:0/i-20:0/i-18:0) (SMP51973); Cardiolipin Biosynthesis CL(i-12:0/i-14:0/i-20:0/i-19:0) (SMP51974); Cardiolipin Biosynthesis CL(i-12:0/i-14:0/i-20:0/i-20:0) (SMP51975); Cardiolipin Biosynthesis CL(i-12:0/i-14:0/i-20:0/i-21:0) (SMP51976); Cardiolipin Biosynthesis CL(i-12:0/i-14:0/i-20:0/i-22:0) (SMP51977); Cardiolipin Biosynthesis CL(i-12:0/i-14:0/i-20:0/i-24:0) (SMP51978); Cardiolipin Biosynthesis CL(i-12:0/i-14:0/i-21:0/18:2(9Z,11Z)) (SMP51979); Cardiolipin Biosynthesis CL(i-12:0/i-14:0/i-21:0/a-13:0) (SMP51980); Cardiolipin Biosynthesis CL(i-12:0/i-14:0/i-21:0/a-15:0) (SMP51981); Cardiolipin Biosynthesis CL(i-12:0/i-14:0/i-21:0/a-17:0) (SMP51982); Cardiolipin Biosynthesis CL(i-12:0/i-14:0/i-21:0/a-21:0) (SMP51983); Cardiolipin Biosynthesis CL(i-12:0/i-14:0/i-21:0/a-25:0) (SMP51984); Cardiolipin Biosynthesis CL(i-12:0/i-14:0/i-21:0/i-12:0) (SMP51985); Cardiolipin Biosynthesis CL(i-12:0/i-14:0/i-21:0/i-13:0) (SMP51986); Cardiolipin Biosynthesis CL(i-12:0/i-14:0/i-21:0/i-14:0) (SMP51987); Cardiolipin Biosynthesis CL(i-12:0/i-14:0/i-21:0/i-15:0) (SMP51988); Cardiolipin Biosynthesis CL(i-12:0/i-14:0/i-21:0/i-16:0) (SMP51989); Cardiolipin Biosynthesis CL(i-12:0/i-14:0/i-21:0/i-17:0) (SMP51990); Cardiolipin Biosynthesis CL(i-12:0/i-14:0/i-21:0/i-18:0) (SMP51991); Cardiolipin Biosynthesis CL(i-12:0/i-14:0/i-21:0/i-19:0) (SMP51992); Cardiolipin Biosynthesis CL(i-12:0/i-14:0/i-21:0/i-20:0) (SMP51993); Cardiolipin Biosynthesis CL(i-12:0/i-14:0/i-21:0/i-21:0) (SMP51994); Cardiolipin Biosynthesis CL(i-12:0/i-14:0/i-21:0/i-22:0) (SMP51995); Cardiolipin Biosynthesis CL(i-12:0/i-14:0/i-21:0/i-24:0) (SMP51996); Cardiolipin Biosynthesis CL(i-12:0/i-14:0/i-22:0/18:2(9Z,11Z)) (SMP51997); Cardiolipin Biosynthesis CL(i-12:0/i-14:0/i-22:0/a-13:0) (SMP51998); Cardiolipin Biosynthesis CL(i-12:0/i-14:0/i-22:0/a-15:0) (SMP51999); Cardiolipin Biosynthesis CL(i-12:0/i-14:0/i-22:0/a-17:0) (SMP52000); Cardiolipin Biosynthesis CL(i-12:0/i-14:0/i-22:0/a-21:0) (SMP52001); Cardiolipin Biosynthesis CL(i-12:0/i-14:0/i-22:0/a-25:0) (SMP52002); Cardiolipin Biosynthesis CL(i-12:0/i-14:0/i-22:0/i-12:0) (SMP52003); Cardiolipin Biosynthesis CL(i-12:0/i-14:0/i-22:0/i-13:0) (SMP52004); Cardiolipin Biosynthesis CL(i-12:0/i-14:0/i-22:0/i-14:0) (SMP52005); Cardiolipin Biosynthesis CL(i-12:0/i-14:0/i-22:0/i-16:0) (SMP52006); Cardiolipin Biosynthesis CL(i-12:0/i-14:0/i-22:0/i-17:0) (SMP52007); Cardiolipin Biosynthesis CL(i-12:0/i-14:0/i-22:0/i-18:0) (SMP52008); Cardiolipin Biosynthesis CL(i-12:0/i-14:0/i-22:0/i-19:0) (SMP52009); Cardiolipin Biosynthesis CL(i-12:0/i-14:0/i-22:0/i-20:0) (SMP52010); Cardiolipin Biosynthesis CL(i-12:0/i-14:0/i-22:0/i-21:0) (SMP52011); Cardiolipin Biosynthesis CL(i-12:0/i-14:0/i-22:0/i-22:0) (SMP52012); Cardiolipin Biosynthesis CL(i-12:0/i-14:0/i-22:0/i-24:0) (SMP52013); Cardiolipin Biosynthesis CL(i-12:0/i-14:0/i-24:0/18:2(9Z,11Z)) (SMP52014); Cardiolipin Biosynthesis CL(i-12:0/i-14:0/i-24:0/a-13:0) (SMP52015); Cardiolipin Biosynthesis CL(i-12:0/i-14:0/i-24:0/a-15:0) (SMP52016); Cardiolipin Biosynthesis CL(i-12:0/i-14:0/i-24:0/a-17:0) (SMP52017); Cardiolipin Biosynthesis CL(i-12:0/i-14:0/i-24:0/a-21:0) (SMP52018); Cardiolipin Biosynthesis CL(i-12:0/i-14:0/i-24:0/a-25:0) (SMP52019); Cardiolipin Biosynthesis CL(i-12:0/i-14:0/i-24:0/i-12:0) (SMP52020); Cardiolipin Biosynthesis CL(i-12:0/i-14:0/i-24:0/i-13:0) (SMP52021); Cardiolipin Biosynthesis CL(i-12:0/i-14:0/i-24:0/i-14:0) (SMP52022); Cardiolipin Biosynthesis CL(i-12:0/i-14:0/i-24:0/i-15:0) (SMP52023); Cardiolipin Biosynthesis CL(i-12:0/i-14:0/i-24:0/i-16:0) (SMP52024); Cardiolipin Biosynthesis CL(i-12:0/i-14:0/i-24:0/i-17:0) (SMP52025); Cardiolipin Biosynthesis CL(i-12:0/i-14:0/i-24:0/i-18:0) (SMP52026); Cardiolipin Biosynthesis CL(i-12:0/i-14:0/i-24:0/i-19:0) (SMP52027); Cardiolipin Biosynthesis CL(i-12:0/i-14:0/i-24:0/i-20:0) (SMP52028); Cardiolipin Biosynthesis CL(i-12:0/i-14:0/i-24:0/i-21:0) (SMP52029); Cardiolipin Biosynthesis CL(i-12:0/i-14:0/i-24:0/i-22:0) (SMP52030); Cardiolipin Biosynthesis CL(i-12:0/i-14:0/i-24:0/i-24:0) (SMP52031); Cardiolipin Biosynthesis CL(i-12:0/i-15:0/18:2(9Z,11Z)/18:2(9Z,11Z)) (SMP52032); Cardiolipin Biosynthesis CL(i-12:0/i-15:0/18:2(9Z,11Z)/a-13:0) (SMP52033); Cardiolipin Biosynthesis CL(i-12:0/i-15:0/18:2(9Z,11Z)/a-15:0) (SMP52034); Cardiolipin Biosynthesis CL(i-12:0/i-15:0/18:2(9Z,11Z)/a-17:0) (SMP52035); Cardiolipin Biosynthesis CL(i-12:0/i-15:0/18:2(9Z,11Z)/a-21:0) (SMP52036); Cardiolipin Biosynthesis CL(i-12:0/i-15:0/18:2(9Z,11Z)/a-25:0) (SMP52037); Cardiolipin Biosynthesis CL(i-12:0/i-15:0/18:2(9Z,11Z)/i-12:0) (SMP52038); Cardiolipin Biosynthesis CL(i-12:0/i-15:0/18:2(9Z,11Z)/i-13:0) (SMP52039); Cardiolipin Biosynthesis CL(i-12:0/i-15:0/18:2(9Z,11Z)/i-14:0) (SMP52040); Cardiolipin Biosynthesis CL(i-12:0/i-15:0/18:2(9Z,11Z)/i-15:0) (SMP52041); Cardiolipin Biosynthesis CL(i-12:0/i-15:0/18:2(9Z,11Z)/i-16:0) (SMP52042); Cardiolipin Biosynthesis CL(i-12:0/i-15:0/18:2(9Z,11Z)/i-17:0) (SMP52043); Cardiolipin Biosynthesis CL(i-12:0/i-15:0/18:2(9Z,11Z)/i-18:0) (SMP52044); Cardiolipin Biosynthesis CL(i-12:0/i-15:0/18:2(9Z,11Z)/i-19:0) (SMP52045); Cardiolipin Biosynthesis CL(i-12:0/i-15:0/18:2(9Z,11Z)/i-20:0) (SMP52046); Cardiolipin Biosynthesis CL(i-12:0/i-15:0/18:2(9Z,11Z)/i-21:0) (SMP52047); Cardiolipin Biosynthesis CL(i-12:0/i-15:0/18:2(9Z,11Z)/i-22:0) (SMP52048); Cardiolipin Biosynthesis CL(i-12:0/i-15:0/18:2(9Z,11Z)/i-24:0) (SMP52049); Cardiolipin Biosynthesis CL(i-12:0/i-15:0/a-13:0/18:2(9Z,11Z)) (SMP52050); Cardiolipin Biosynthesis CL(i-12:0/i-15:0/a-13:0/a-13:0) (SMP52051); Cardiolipin Biosynthesis CL(i-12:0/i-15:0/a-13:0/a-15:0) (SMP52052); Cardiolipin Biosynthesis CL(i-12:0/i-15:0/a-13:0/a-17:0) (SMP52053); Cardiolipin Biosynthesis CL(i-12:0/i-15:0/a-13:0/a-21:0) (SMP52054); Cardiolipin Biosynthesis CL(i-12:0/i-15:0/a-13:0/a-25:0) (SMP52055); Cardiolipin Biosynthesis CL(i-12:0/i-15:0/a-13:0/i-12:0) (SMP52056); Cardiolipin Biosynthesis CL(i-12:0/i-15:0/a-13:0/i-13:0) (SMP52057); Cardiolipin Biosynthesis CL(i-12:0/i-15:0/a-13:0/i-14:0) (SMP52058); Cardiolipin Biosynthesis CL(i-12:0/i-15:0/a-13:0/i-15:0) (SMP52059); Cardiolipin Biosynthesis CL(i-12:0/i-15:0/a-13:0/i-16:0) (SMP52060); Cardiolipin Biosynthesis CL(i-12:0/i-15:0/a-13:0/i-17:0) (SMP52061); Cardiolipin Biosynthesis CL(i-12:0/i-15:0/a-13:0/i-18:0) (SMP52062); Cardiolipin Biosynthesis CL(i-12:0/i-15:0/a-13:0/i-19:0) (SMP52063); Cardiolipin Biosynthesis CL(i-12:0/i-15:0/a-13:0/i-20:0) (SMP52064); Cardiolipin Biosynthesis CL(i-12:0/i-15:0/a-13:0/i-21:0) (SMP52065); Cardiolipin Biosynthesis CL(i-12:0/i-15:0/a-13:0/i-22:0) (SMP52066); Cardiolipin Biosynthesis CL(i-12:0/i-15:0/a-13:0/i-24:0) (SMP52067); Cardiolipin Biosynthesis CL(i-12:0/i-15:0/a-15:0/18:2(9Z,11Z)) (SMP52068); Cardiolipin Biosynthesis CL(i-12:0/i-15:0/a-15:0/a-13:0) (SMP52069); Cardiolipin Biosynthesis CL(i-12:0/i-15:0/a-15:0/a-15:0) (SMP52070); Cardiolipin Biosynthesis CL(i-12:0/i-15:0/a-15:0/a-17:0) (SMP52071); Cardiolipin Biosynthesis CL(i-12:0/i-15:0/a-15:0/a-21:0) (SMP52072); Cardiolipin Biosynthesis CL(i-12:0/i-15:0/a-15:0/a-25:0) (SMP52073); Cardiolipin Biosynthesis CL(i-12:0/i-15:0/a-15:0/i-12:0) (SMP52074); Cardiolipin Biosynthesis CL(i-12:0/i-15:0/a-15:0/i-13:0) (SMP52075); Cardiolipin Biosynthesis CL(i-12:0/i-15:0/a-15:0/i-14:0) (SMP52076); Cardiolipin Biosynthesis CL(i-12:0/i-15:0/a-15:0/i-15:0) (SMP52077); Cardiolipin Biosynthesis CL(i-12:0/i-15:0/a-15:0/i-16:0) (SMP52078); Cardiolipin Biosynthesis CL(i-12:0/i-15:0/a-15:0/i-17:0) (SMP52079); Cardiolipin Biosynthesis CL(i-12:0/i-15:0/a-15:0/i-18:0) (SMP52080); Cardiolipin Biosynthesis CL(i-12:0/i-15:0/a-15:0/i-19:0) (SMP52081); Cardiolipin Biosynthesis CL(i-12:0/i-15:0/a-15:0/i-20:0) (SMP52082); Cardiolipin Biosynthesis CL(i-12:0/i-15:0/a-15:0/i-21:0) (SMP52083); Cardiolipin Biosynthesis CL(i-12:0/i-15:0/a-15:0/i-22:0) (SMP52084); Cardiolipin Biosynthesis CL(i-12:0/i-15:0/a-15:0/i-24:0) (SMP52085); Cardiolipin Biosynthesis CL(i-12:0/i-15:0/a-17:0/18:2(9Z,11Z)) (SMP52086); Cardiolipin Biosynthesis CL(i-12:0/i-15:0/a-17:0/a-13:0) (SMP52087); Cardiolipin Biosynthesis CL(i-12:0/i-15:0/a-17:0/a-15:0) (SMP52088); Cardiolipin Biosynthesis CL(i-12:0/i-15:0/a-17:0/a-17:0) (SMP52089); Cardiolipin Biosynthesis CL(i-12:0/i-15:0/a-17:0/a-21:0) (SMP52090); Cardiolipin Biosynthesis CL(i-12:0/i-15:0/a-17:0/a-25:0) (SMP52091); Cardiolipin Biosynthesis CL(i-12:0/i-15:0/a-17:0/i-12:0) (SMP52092); Cardiolipin Biosynthesis CL(i-12:0/i-15:0/a-17:0/i-13:0) (SMP52093); Cardiolipin Biosynthesis CL(i-12:0/i-15:0/a-17:0/i-14:0) (SMP52094); Cardiolipin Biosynthesis CL(i-12:0/i-15:0/a-17:0/i-15:0) (SMP52095); Cardiolipin Biosynthesis CL(i-12:0/i-15:0/a-17:0/i-16:0) (SMP52096); Cardiolipin Biosynthesis CL(i-12:0/i-15:0/a-17:0/i-17:0) (SMP52097); Cardiolipin Biosynthesis CL(i-12:0/i-15:0/a-17:0/i-18:0) (SMP52098); Cardiolipin Biosynthesis CL(i-12:0/i-15:0/a-17:0/i-19:0) (SMP52099); Cardiolipin Biosynthesis CL(i-12:0/i-15:0/a-17:0/i-20:0) (SMP52100); Cardiolipin Biosynthesis CL(i-12:0/i-15:0/a-17:0/i-21:0) (SMP52101); Cardiolipin Biosynthesis CL(i-12:0/i-15:0/a-17:0/i-22:0) (SMP52102); Cardiolipin Biosynthesis CL(i-12:0/i-15:0/a-17:0/i-24:0) (SMP52103); Cardiolipin Biosynthesis CL(i-12:0/i-15:0/a-21:0/18:2(9Z,11Z)) (SMP52104); Cardiolipin Biosynthesis CL(i-12:0/i-15:0/a-21:0/a-13:0) (SMP52105); Cardiolipin Biosynthesis CL(i-12:0/i-15:0/a-21:0/a-15:0) (SMP52106); Cardiolipin Biosynthesis CL(i-12:0/i-15:0/a-21:0/a-17:0) (SMP52107); Cardiolipin Biosynthesis CL(i-12:0/i-15:0/a-21:0/a-21:0) (SMP52108); Cardiolipin Biosynthesis CL(i-12:0/i-15:0/a-21:0/a-25:0) (SMP52109); Cardiolipin Biosynthesis CL(i-12:0/i-15:0/a-21:0/i-12:0) (SMP52110); Cardiolipin Biosynthesis CL(i-12:0/i-15:0/a-21:0/i-13:0) (SMP52111); Cardiolipin Biosynthesis CL(i-12:0/i-15:0/a-21:0/i-14:0) (SMP52112); Cardiolipin Biosynthesis CL(i-12:0/i-15:0/a-21:0/i-15:0) (SMP52113); Cardiolipin Biosynthesis CL(i-12:0/i-15:0/a-21:0/i-16:0) (SMP52114); Cardiolipin Biosynthesis CL(i-12:0/i-15:0/a-21:0/i-17:0) (SMP52115); Cardiolipin Biosynthesis CL(i-12:0/i-15:0/a-21:0/i-18:0) (SMP52116); Cardiolipin Biosynthesis CL(i-12:0/i-15:0/a-21:0/i-19:0) (SMP52117); Cardiolipin Biosynthesis CL(i-12:0/i-15:0/a-21:0/i-20:0) (SMP52118); Cardiolipin Biosynthesis CL(i-12:0/i-15:0/a-21:0/i-21:0) (SMP52119); Cardiolipin Biosynthesis CL(i-12:0/i-15:0/a-21:0/i-22:0) (SMP52120); Cardiolipin Biosynthesis CL(i-12:0/i-15:0/a-21:0/i-24:0) (SMP52121); Cardiolipin Biosynthesis CL(i-12:0/i-15:0/a-25:0/18:2(9Z,11Z)) (SMP52122); Cardiolipin Biosynthesis CL(i-12:0/i-15:0/a-25:0/a-13:0) (SMP52123); Cardiolipin Biosynthesis CL(i-12:0/i-15:0/a-25:0/a-15:0) (SMP52124); Cardiolipin Biosynthesis CL(i-12:0/i-15:0/a-25:0/a-17:0) (SMP52125); Cardiolipin Biosynthesis CL(i-12:0/i-15:0/a-25:0/a-21:0) (SMP52126)